Path2Models BMID000000142050: Porphyrin and chlorophyll metabolism
Organism: Corynebacterium diphtheriae (strain 241)
55 reactions and 56 genes.
The model assigns no subsystems; reactions are grouped by the KEGG pathway of their KEGG reaction, so a group may be only a fragment of its pathway. Arrows are two-way because the pipeline did not curate directions.

1. protoheme IX farnesyltransferase (MNXR55622_i), EC 2.5.1.-
   H2O + heme b + Farnesyl diphosphate <=> diphosphate(3-) + ferroheme o  (intracellular)
   Genes: CD241_1231 or MetaCyc_GHE3_1265_MONOMER

2. R07412 (MNXR2936_i)
   ferroheme o <=> heme a  (intracellular)
   Genes: CD241_1230

3. L-glutamate:tRNA(Glu) ligase (AMP-forming) (MNXR48752_i), EC 6.1.1.17, 6.1.1.24
   ATP + L-glutamate + tRNA(Glu) <=> diphosphate(3-) + AMP + L-glutamyl-tRNA(Glu)  (intracellular)
   Genes: CD241_0206 or CD241_1024 or MetaCyc_GHE3_1049_MONOMER

4. L-glutamate-semialdehyde: NADP+ oxidoreductase(L-glutamyl-tRNA(Glu)-forming) (MNXR48203_i), EC 1.2.1.70
   H(+) + NADPH + L-glutamyl-tRNA(Glu) <=> (S)-4-amino-5-oxopentanoic acid zwitterion + NADP(+) + tRNA(Glu)  (intracellular)
   Genes: CD241_0339 or MetaCyc_GHE3_353_MONOMER

5. (S)-4-Amino-5-oxopentanoate 4,5-aminomutase (MNXR2422_i), EC 5.4.3.8
   5-aminolevulinate <=> (S)-4-amino-5-oxopentanoic acid zwitterion  (intracellular)
   Genes: CD241_0348 or MetaCyc_GHE3_362_MONOMER

6. R05812 (MNXR55165_i), EC 1.3.1.54
   H(+) + cobalt-precorrin-6A + NADPH <=> NADP(+) + cobalt-dihydro-precorrin 6  (intracellular)
   Genes: CD241_1164

7. precorrin-6Y:NADP+ oxidoreductase (MNXR32809_i), EC 1.3.1.54
   H(+) + H(+) + precorrin-6A + NADPH <=> NADP(+) + precorrin-6B  (intracellular)
   Genes: CD241_1164

8. magnesium-protoporphyrin-IX 13-monomethyl ester,NADPH:oxygen oxidoreductase (hydroxylating) (MNXR51738_i), EC 1.14.13.81
   H2O + NADP(+) + 131-hydroxy-magnesium-protoporphyrin IX 13-monomethyl ester <=> H(+) + dioxygen + NADPH + magnesium-protoporphyrin IX 13-monomethyl ester  (intracellular)

9. S-adenosyl-L-methionine:magnesium-protoporphyrin-IX O-methyltransferase (MNXR51131_i), EC 2.1.1.11
   S-adenosyl-L-homocysteine + magnesium-protoporphyrin IX 13-monomethyl ester <=> S-adenosyl-L-methionine + Mg-protoporphyrin  (intracellular)

10. coproporphyrinogen-III:S-adenosyl-L-methionine oxidoreductase(decarboxylating) (MNXR1273_i), EC 1.3.99.22
   2 CO(2) + 2 5'-deoxyadenosine + protoporphyrinogen(2-) + 2 L-methionine zwitterion <=> 2 S-adenosyl-L-methionine + coproporphyrinogen III(4-)  (intracellular)
   Genes: CD241_1654 or MetaCyc_GHE3_1691_MONOMER

11. S-adenosyl-L-methionine:uroporphyrin-III C-methyltransferase (MNXR32574_i), EC 2.1.1.107
   H(+) + 2 S-adenosyl-L-homocysteine + dihydrosirohydrochlorin <=> 2 S-adenosyl-L-methionine + uroporphyrinogen III(8-)  (intracellular)
   Genes: CD241_0341 or CD241_1430

12. S-adenosyl-L-methionine:cobalt-factor-II C20-methyltransferase (MNXR59918_i), EC 2.1.1.151
   H(+) + S-adenosyl-L-homocysteine + cobalt-factor III <=> S-adenosyl-L-methionine + cobalt-sirohydrochlorin  (intracellular)
   Genes: CD241_1163

13. R05809 (MNXR30917_i), EC 2.1.1.131
   S-adenosyl-L-homocysteine + cobalt-precorrin 4 <=> S-adenosyl-L-methionine + cobalt-precorrin 3  (intracellular)
   Genes: CD241_1163

14. cobalt-precorrin-4 methyltransferase (MNXR30918_i), EC 2.1.1.133
   H(+) + S-adenosyl-L-homocysteine + cobalt-precorrin 5 <=> S-adenosyl-L-methionine + cobalt-precorrin 4  (intracellular)
   Genes: CD241_1165

15. S-adenosyl-L-methionine:precorrin-4 C20-methyltransferase (MNXR32098_i), EC 2.1.1.130
   H(+) + precorrin-3A(7-) + S-adenosyl-L-homocysteine <=> S-adenosyl-L-methionine + dihydrosirohydrochlorin  (intracellular)
   Genes: CD241_1163

16. S-adenosyl-L-methionine:precorrin-3B C17-methyltransferase (MNXR4114_i), EC 2.1.1.131
   2 H(+) + precorrin-4(8-) + S-adenosyl-L-homocysteine <=> precorrin-3B(7-) + S-adenosyl-L-methionine  (intracellular)
   Genes: CD241_1163

17. S-adenosyl-L-methionine:precorrin-4 C11 methyltransferase (MNXR4113_i), EC 2.1.1.133
   H(+) + precorrin-5(8-) + S-adenosyl-L-homocysteine <=> precorrin-4(8-) + S-adenosyl-L-methionine  (intracellular)
   Genes: CD241_1165 or MetaCyc_GHE3_1198_MONOMER

18. R05219 (MNXR4564_i), EC 2.1.1.152
   2 H(+) + precorrin-6A + S-adenosyl-L-homocysteine + acetate <=> precorrin-5(8-) + S-adenosyl-L-methionine + H2O  (intracellular)
   Genes: CD241_0736

19. S-Adenosyl-L-methionine:1-precorrin-6Y C5,15-methyltransferase (C-12-decarboxylating) (MNXR32100_i), EC 2.1.1.132
   2 H(+) + CO(2) + precorrin-8X(7-) + 2 S-adenosyl-L-homocysteine <=> 2 S-adenosyl-L-methionine + precorrin-6B  (intracellular)
   Genes: CD241_1166 or MetaCyc_GHE3_1199_MONOMER

20. precorrin-3A,NADH:oxygen oxidoreductase (20-hydroxylating) (MNXR8364_i), EC 1.14.13.83
   H(+) + NADH(2-) + precorrin-3A(7-) + dioxygen <=> precorrin-3B(7-) + H2O + NAD(+)  (intracellular)
   Genes: CD241_1161

21. Uroporphyrinogen-III carboxy-lyase (MNXR5288_i), EC 4.1.1.37
   4 H(+) + uroporphyrinogen III(8-) <=> 4 CO(2) + coproporphyrinogen III(4-)  (intracellular)
   Genes: CD241_0346 or MetaCyc_GHE3_360_MONOMER

22. Uroporphyrinogen I carboxy-lyase (MNXR5289_i), EC 4.1.1.37
   4 H(+) + uroporphyrinogen I <=> 4 CO(2) + coproporphyrinogen I  (intracellular)
   Genes: CD241_0346 or MetaCyc_GHE3_360_MONOMER

23. Coproporphyrinogen:oxygen oxidoreductase(decarboxylating) (MNXR1272_i), EC 1.3.3.3
   2 H(+) + dioxygen + coproporphyrinogen III(4-) <=> 2 CO(2) + 2 H2O + protoporphyrinogen(2-)  (intracellular)
   Genes: CD241_1654 or MetaCyc_GHE3_1691_MONOMER

24. protoporphyrinogen-IX:oxygen oxidoreductase (MNXR56673_i), EC 1.3.3.4
   3 hydrogen peroxide + Protoporphyrin <=> protoporphyrinogen(2-) + 3 dioxygen  (intracellular)
   Genes: CD241_0347 or MetaCyc_GHE3_361_MONOMER

25. Fe(II):oxygen oxidoreductase (MNXR2250_i), EC 1.16.3.1
   4 H(+) + 4 Fe(2+) + dioxygen <=> 4 Fe(3+) + 2 H2O  (intracellular)
   Genes: CD241_1774 or MetaCyc_GHE3_1817_MONOMER

26. Hemoglobin:oxygen oxidoreductase (alpha-methylene-oxydizing, hydroxylating) (MNXR59514_i), EC 1.14.99.3
   Fe(3+) + 3 H2O + carbon monoxide(1+) + biliverdin(2-) + FAD + globin <=> FADH2 + 3 dioxygen + hemoglobin  (intracellular)
   Genes: CD241_1603

27. magnesium-protoporphyrin-IX 13-monomethyl ester,NADPH:oxygen oxidoreductase (hydroxylating) (MNXR37660_i), EC 1.14.13.81
   2 H2O + NADP(+) + 131-oxo-magnesium-protoporphyrin IX 13-monomethyl ester <=> H(+) + dioxygen + NADPH + 131-hydroxy-magnesium-protoporphyrin IX 13-monomethyl ester  (intracellular)

28. magnesium-protoporphyrin-IX 13-monomethyl ester,NADPH:oxygen oxidoreductase (hydroxylating) (MNXR37661_i), EC 1.14.13.81
   2 H2O + NADP(+) + divinyl protochlorophyllide a <=> H(+) + dioxygen + NADPH + 131-oxo-magnesium-protoporphyrin IX 13-monomethyl ester  (intracellular)

29. protoporphyrinogen IX:menaquinone oxidoreductase (MNXR61165_i), EC 1.3.5.3
   Protoporphyrin + 3 Menaquinol <=> protoporphyrinogen(2-) + 3 Menaquinone  (intracellular)
   Genes: CD241_0347

30. Hydroxymethylbilane hydro-lyase(cyclizing) (MNXR5287_i), EC 4.2.1.75
   H2O + uroporphyrinogen III(8-) <=> preuroporphyrinogen(8-)  (intracellular)
   Genes: CD241_0341

31. porphobilinogen:(4-[2-carboxyethyl]-3-[carboxymethyl]pyrrol-2-yl)methyltransferase (hydrolysing) (MNXR2980_i), EC 2.5.1.61, 4.2.1.24, 4.3.1.8
   H2O + 4 porphobilinogen(1-) <=> 4 NH4(+) + preuroporphyrinogen(8-)  (intracellular)
   Genes: CD241_0340

32. Magnesium-protoporphyrin IX chelatase (MNXR55730_i), EC 6.6.1.1
   H2O + ATP + Mg(2+) + Protoporphyrin <=> 3 H(+) + ADP + phosphate + Mg-protoporphyrin  (intracellular)
   Genes: CD241_1436 or MetaCyc_GHE3_1470_MONOMER or MetaCyc_GHE3_1471_MONOMER

33. Chlorophyllide-a:NADP+ 7,8-oxidoreductase (MNXR38018_i), EC 1.3.1.33
   H(+) + NADPH + monovinyl protochlorophyllide a <=> NADP(+) + chlorophyllide a  (intracellular)

34. chlorophyllide-a:NADP+ oxidoreductase (MNXR38021_i), EC 1.3.1.33, 1.3.1.75
   H(+) + NADPH + divinyl protochlorophyllide a <=> NADP(+) + monovinyl protochlorophyllide a  (intracellular)

35. R05222 (MNXR356_i), EC 2.7.7.62
   H(+) + GTP + adenosylcobinamide phosphate(1-) <=> diphosphate(3-) + adenosylcobinamide-GDP  (intracellular)
   Genes: CD241_1568 or MetaCyc_GHE3_1602_MONOMER

36. R05223 (MNXR496_i), EC 2.7.8.26
   H(+) + GMP(3-) + adenosylcobalamin <=> adenosylcobinamide-GDP + alpha-ribazole  (intracellular)
   Genes: CD241_1570 or MetaCyc_GHE3_1604_MONOMER

37. R04594 (MNXR4671_i), EC 3.1.3.73
   alpha-ribazole + phosphate <=> alpha-ribazole 5'-phosphate(2-) + H2O  (intracellular)
   Genes: MetaCyc_GHE3_1645_MONOMER

38. Nicotinate-nucleotide:dimethylbenzimidazole phospho-D-ribosyltransferase (MNXR3837_i), EC 2.4.2.21
   H(+) + alpha-ribazole 5'-phosphate(2-) + nicotinate <=> 5,6-dimethylbenzimidazole + nicotinate beta-D-ribonucleotide  (intracellular)
   Genes: CD241_1569 or MetaCyc_GHE3_1603_MONOMER

39. protoheme ferro-lyase (protoporphyrin-forming) (MNXR55401_i), EC 4.99.1.1
   2 H(+) + heme b <=> Fe(2+) + Protoporphyrin  (intracellular)
   Genes: CD241_1211 or MetaCyc_GHE3_1245_MONOMER

40. S-Adenosyl-L-methionine:uroporphyrin-III C-methyltransferase (MNXR55914_i), EC 4.99.1.4
   H(+) + 2 H(+) + siroheme <=> Fe(2+) + sirohydrochlorin  (intracellular)
   Genes: MetaCyc_GHE3_1466_MONOMER

41. 5-aminolevulinate hydro-lyase (adding 5-aminolevulinate and cyclizing; porphobilinogen-forming) (MNXR4380_i), EC 4.2.1.24
   H(+) + 2 H2O + porphobilinogen(1-) <=> 2 5-aminolevulinate  (intracellular)
   Genes: CD241_0342 or MetaCyc_GHE3_356_MONOMER

42. Precorrin 8X 11,12-methylmutase (MNXR32101_i), EC 5.4.1.2
   H(+) + precorrin-8X(7-) <=> hydrogenobyrinate  (intracellular)
   Genes: CD241_1162 or MetaCyc_GHE3_1195_MONOMER

43. R05224 (MNXR36169_i), EC 6.3.5.9
   2 H2O + 2 ATP + 2 L-glutamine zwitterion + hydrogenobyrinate <=> 2 H(+) + 2 ADP + 2 L-glutamate + 2 phosphate + hydrogenobyrinate a,c-diamide  (intracellular)
   Genes: CD241_1433 or MetaCyc_GHE3_1468_MONOMER

44. cobyrinate:L-glutamine amido-ligase (ADP-forming) (MNXR36227_i), EC 6.3.5.11
   2 H(+) + 2 ADP + 2 L-glutamate + 2 phosphate + cob(II)yrinic acid a,c diamide(4-) <=> cob(II)yrinate(6-) + 2 H2O + 2 ATP + 2 L-glutamine zwitterion  (intracellular)
   Genes: CD241_1433

45. R05814 (MNXR55166_i), EC 5.4.1.2
   cob(II)yrinate(6-) <=> cobalt-precorrin-8X  (intracellular)
   Genes: CD241_1162

46. R05225 (MNXR36170_i), EC 6.3.5.10
   4 H(+) + 4 ADP + adenosylcobyrate + 4 L-glutamate + 4 phosphate <=> adenosylcob(III)yrinate a,c-diamide + 4 H2O + 4 ATP + 4 L-glutamine zwitterion  (intracellular)
   Genes: CD241_1440 or MetaCyc_GHE3_1475_MONOMER

47. ATP:cob(I)yrinic acid-a,c-diamide Cobeta-adenosyltransferase (MNXR55175_i), EC 2.5.1.17
   H(+) + ATP + Cob(I)yrinate a,c diamide <=> adenosylcob(III)yrinate a,c-diamide + triphosphate(4-)  (intracellular)
   Genes: CD241_1434

48. ATP:cobinamide Cobeta-adenosyltransferase (MNXR1053_i), EC 2.5.1.17
   H(+) + cob(I)inamide + ATP <=> triphosphate(4-) + adenosylcobinamide  (intracellular)
   Genes: CD241_1434 or MetaCyc_GHE3_1469_MONOMER

49. R05221 (MNXR495_i), EC 2.7.1.156
   H(+) + ADP + adenosylcobinamide phosphate(1-) <=> ATP + adenosylcobinamide  (intracellular)
   Genes: CD241_1568 or MetaCyc_GHE3_1602_MONOMER

50. R06558 (MNXR60183_i), EC 2.7.1.156
   H(+) + GTP + adenosylcobinamide <=> H(+) + GDP(2-) + adenosylcobinamide phosphate(1-)  (intracellular)
   Genes: CD241_1568

51. adenosylcobyric acid:(R)-1-aminopropan-2-yl phosphate ligase (MNXR469_i), EC 6.3.1.10
   H(+) + ADP + adenosylcobinamide phosphate(1-) + phosphate <=> (R)-1-ammoniopropan-2-yl phosphate(1-) + ATP + adenosylcobyrate  (intracellular)
   Genes: CD241_1618

52. adenosylcobyric acid:(R)-1-aminopropan-2-ol ligase (ADP-forming) (MNXR468_i), EC 6.3.1.10
   H(+) + adenosylcobinamide + ADP + phosphate <=> (2R)-2-hydroxypropylammonium + ATP + adenosylcobyrate  (intracellular)
   Genes: CD241_1618

53. adenosylcobinamide amidohydrolase (MNXR494_i), EC 3.5.1.90
   H2O + adenosylcobinamide <=> (2R)-2-hydroxypropylammonium + adenosylcobyrate  (intracellular)
   Genes: CD241_1618

54. ATP:cob(I)alamin Co-beta-adenosyltransferase (MNXR39725_i), EC 2.5.1.17
   H(+) + ATP + cob(I)alamin <=> triphosphate(4-) + adenosylcobalamin  (intracellular)
   Genes: MetaCyc_GHE3_1469_MONOMER

55. hydrogenobyrinic-acid-a,c-diamide:cobalt cobalt-ligase (ADP-forming) (MNXR55153_i), EC 6.6.1.2
   H2O + ATP + Co(2+) + hydrogenobyrinate a,c-diamide <=> 3 H(+) + ADP + phosphate + cob(II)yrinic acid a,c diamide(4-)  (intracellular)
   Genes: CD241_1160 or MetaCyc_GHE3_1193_MONOMER